Pathway: Arginine biosynthesis - Buchnera aphidicola Sg (Schizaphis graminum)
KEGG pathway bas00220
Organism: Buchnera aphidicola Sg (Schizaphis graminum) (Prokaryotes > Bacteria > Enterobacteria > Buchnera)
Derived from the reference map by orthology, which does not show that the pathway is active here.
Class: Metabolism > Amino acid metabolism

Ornithine biosynthesis, glutamate => ornithine (module M00028, complete in this genome):
1) L-Glutamate => N-Acetyl-L-glutamate. Acetyl-CoA + L-Glutamate <=> CoA + N-Acetyl-L-glutamate (R00259, EC 2.3.1.1). Catalysed by amino-acid N-acetyltransferase: argA (BUsg_441).
2) N-Acetyl-L-glutamate => N-Acetyl-L-glutamate 5-phosphate. ATP + N-Acetyl-L-glutamate <=> ADP + N-Acetyl-L-glutamate 5-phosphate (R02649, EC 2.7.2.8). Catalysed by acetylglutamate kinase: argB (BUsg_046).
3) N-Acetyl-L-glutamate 5-phosphate => N-Acetyl-L-glutamate 5-semialdehyde. N-Acetyl-L-glutamate 5-semialdehyde + Orthophosphate + NADP+ <=> N-Acetyl-L-glutamate 5-phosphate + NADPH + H+ (R03443, EC 1.2.1.38). Catalysed by N-acetyl-gamma-glutamyl-phosphate reductase: argC (BUsg_045).
4) N-Acetyl-L-glutamate 5-semialdehyde => N-Acetylornithine. N-Acetylornithine + 2-Oxoglutarate <=> N-Acetyl-L-glutamate 5-semialdehyde + L-Glutamate (R02283, EC 2.6.1.11). Catalysed by acetylornithine/N-succinyldiaminopimelate aminotransferase: argD (BUsg_515).
5) N-Acetylornithine => L-Ornithine. N-Acetylornithine + H2O <=> Acetate + L-Ornithine (R00669, EC 3.5.1.16). Catalysed by acetylornithine deacetylase: argE (BUsg_044).

Arginine biosynthesis, ornithine => arginine (module M00844, complete in this genome):
1) Carbamoyl phosphate + L-Ornithine => L-Citrulline. Carbamoyl phosphate + L-Ornithine <=> Orthophosphate + L-Citrulline (R01398, EC 2.1.3.3). Catalysed by ornithine carbamoyltransferase: argF (BUsg_356).
2) L-Citrulline + L-Aspartate => N-(L-Arginino)succinate. ATP + L-Citrulline + L-Aspartate <=> AMP + Diphosphate + N-(L-Arginino)succinate (R01954, EC 6.3.4.5). Catalysed by argininosuccinate synthase: argG (BUsg_047).
3) N-(L-Arginino)succinate => L-Arginine + Fumarate. N-(L-Arginino)succinate <=> Fumarate + L-Arginine (R01086, EC 4.3.2.1). Catalysed by argininosuccinate lyase: argH (BUsg_048).

Further reactions:
- N-Acetyl-L-citrulline => L-Citrulline. N-Acetyl-L-citrulline + H2O <=> Acetate + L-Citrulline (R09107, EC 3.5.1.16). Catalysed by acetylornithine deacetylase: argE.
- L-Glutamine => Carbamoyl phosphate. 2 ATP + L-Glutamine + HCO3- + H2O <=> 2 ADP + Orthophosphate + L-Glutamate + Carbamoyl phosphate (R00575, EC 6.3.5.5). Catalysed by carbamoyl-phosphate synthase large subunit: carB (BUsg_137); carbamoyl-phosphate synthase small subunit: carA (BUsg_138).
- L-Glutamine => Ammonia. L-Glutamine + H2O <=> L-Glutamate + Ammonia (R00256, EC 6.3.5.5). Catalysed by carbamoyl-phosphate synthase large subunit: carB; carbamoyl-phosphate synthase small subunit: carA.

Modules complete in this genome:
- Ornithine biosynthesis, glutamate => ornithine (M00028)
- Arginine biosynthesis, ornithine => arginine (M00844)
